L-lysine biosynthesis IV in Phytophthora infestans
Subsystem of phaeogem Phytophthora infestans, a genome-scale metabolic model of Phytophthora infestans. It holds 4 reactions and 8 genes.

reaction | equation | compartment | EC | gene rule | PMID
2-aminoadipate transaminase | L-2-aminoadipate + 2-oxoglutarate ⇌ L-glutamate + 2-oxoadipate | cytosol | - | (PITG_17094T0) or (PITG_10590T0) or (PITG_14639T0) | -
N6-(L-1,3-Dicarboxypropyl)-L-lysine:NADP+ oxidoreductase | H+ + L-glutamate + (S)-2-amino-6-oxohexanoate + NADPH → L-saccharopine + NADP+ + H2O | cytosol | - | (PITG_03530T0) or (PITG_10866T0) | -
2-Hydroxybutane-1,2,4-tricarboxylate hydro-lyase | (2R)-homocitrate → cis-homoaconitate + H2O | cytosol | - | - | -
Homoisocitrate hydro-lyase | cis-homoaconitate + H2O → (1R,2S)-homoisocitrate | cytosol | - | (PITG_18538T0 and PITG_12462T0) or (PITG_18048T0) | -